De Novo Triacylglycerol Biosynthesis TG(18:1(9Z)/24:0/22:1(13Z)) (SMP0022232, PW023107)

Organism: Homo sapiens
Category: Metabolic

Description:
A triglyceride (TG, triacylglycerol, TAG, or triacylglyceride) is an ester derived from glycerol and three fatty acids. Triglycerides are the main constituents of body fat in humans and other animals, as well as vegetable fat. They are also present in the blood to enable the bidirectional transference of adipose fat and blood glucose from the liver, and are a major component of human skin oils. (Wikipedia) De novo biosynthesis of triglycerides is also known as the phosphatidic acid pathway, and it is mainly associated with the liver and adipose tissue. All membrane-localized enzymes are coloured dark green in the image. First, dihydroxyacetone phosphate (or glycerone phosphate) from glycolysis is used by the cytosolic enzyme glycerol-3-phosphate dehydrogenase [NAD(+)] to synthesize sn-glycerol 3-phosphate. Second, the mitochondrial outer membrane enzyme glycerol-3-phosphate acyltransferase esterifies an acyl-group to the sn-1 position of sn-glycerol 3-phosphate to form 1-acyl-sn-glycerol 3-phosphate (lysophosphatidic acid or LPA). The next three steps are localized to the endoplasmic reticulum membrane. The enzyme 1-acyl-sn-glycerol-3-phosphate acyltransferase converts LPA into phosphatidic acid (1,2-diacyl-sn-glycerol 3-phosphate) by esterifying an acyl-group to the sn-2 position of the glycerol backbone. Next, magnesium-dependent phosphatidate phosphatase catalyzes the conversion of phosphatidic acid into diacylglycerol. Last, the enzyme diacylglycerol O-acyltransferase synthesizes triacylglycerol from diacylglycerol and a fatty acyl-CoA.

Reactions:
1. NADH + Dihydroxyacetone phosphate + Hydrogen Ion => NAD + Glycerol 3-phosphate; enzyme: Glycerol-3-phosphate dehydrogenase [NAD(+)], cytoplasmic (GPD1)
2. Oleoyl-CoA + Glycerol 3-phosphate => Coenzyme A + LPA(18:1(9Z)/0:0); enzyme: Glycerol-3-phosphate acyltransferase 1, mitochondrial (GPAM)
3. Tetracosanoyl-CoA + LPA(18:1(9Z)/0:0) => Coenzyme A + PA(18:1(9Z)/24:0); enzyme: 1-acyl-sn-glycerol-3-phosphate acyltransferase alpha (AGPAT1)
4. PA(18:1(9Z)/24:0) + Water => DG(18:1(9Z)/24:0/0:0) + Phosphate; enzyme: Phosphatidate phosphatase LPIN1 (LPIN1)
5. DG(18:1(9Z)/24:0/0:0) + Erucoyl-CoA => Coenzyme A + TG(18:1(9Z)/24:0/22:1(13Z)); enzyme: Diacylglycerol O-acyltransferase 1 (DGAT1)

Linked pathways:
Glycolysis via Dihydroxyacetone phosphate

Proteins:
Glycerol-3-phosphate acyltransferase 1, mitochondrial (GPAM, Q9HCL2); Glycerol-3-phosphate dehydrogenase [NAD(+)], cytoplasmic (GPD1, P21695); 1-acyl-sn-glycerol-3-phosphate acyltransferase alpha (AGPAT1, Q99943); Diacylglycerol O-acyltransferase 1 (DGAT1, O75907); Phosphatidate phosphatase LPIN1 (LPIN1, Q14693)

Metabolites:
Coenzyme A; DG(18:1(9Z)/24:0/0:0); Dihydroxyacetone phosphate; Erucoyl-CoA; Glycerol 3-phosphate; Hydrogen Ion; LPA(18:1(9Z)/0:0); NAD; NADH; Oleoyl-CoA; PA(18:1(9Z)/24:0); Phosphate; TG(18:1(9Z)/24:0/22:1(13Z)); Tetracosanoyl-CoA; Water

References:
PMID 18238778, PMID 21873652, PMID 16214399, PMID 8944226, PMID 24549054, PMID 7772607, PMID 14702039, PMID 17974005